One subsystem of bin67.mdl (vicru93/Community-scale-metabolic-modelling-in-AD), a genome-scale metabolic model of an organism or community that the file does not name: 42 reactions and 5 genes.
The model file names no subsystems; reactions are grouped by the subsystem or pathway that their identifiers have in BiGG, VMH, KEGG or MetaCyc, so a group may be only a fragment of its pathway.

reaction | equation | compartment | EC | gene rule | PMID
Lead (Pb+2) ABC transporter | H2O [cytosol] + ATP [cytosol] + Pb [cytosol] => ADP [cytosol] + Phosphate [cytosol] + H+ [cytosol] + Pb [extracellular space] | several | - | bin67.fa_assembly.RAST.CDS.307 | -
oligopeptide-transporting ATPase | H2O [cytosol] + ATP [cytosol] + L-alanylglycine [extracellular space] => ADP [cytosol] + Phosphate [cytosol] + H+ [cytosol] + L-alanylglycine [cytosol] | several | 3.6.3.23 | bin67.fa_assembly.RAST.CDS.202_mRNA and bin67.fa_assembly.RAST.CDS.202 | -
Dipeptide transport via ABC system (ala-thr) | H2O [cytosol] + ATP [cytosol] + ala-L-Thr-L [extracellular space] => ADP [cytosol] + Phosphate [cytosol] + H+ [cytosol] + ala-L-Thr-L [cytosol] | several | 3.A.1.5.- | bin67.fa_assembly.RAST.CDS.202_mRNA and bin67.fa_assembly.RAST.CDS.202 | -
Dipeptide transport via ABC system (ala-glu) | H2O [cytosol] + ATP [cytosol] + ala-L-glu-L [extracellular space] => ADP [cytosol] + Phosphate [cytosol] + H+ [cytosol] + ala-L-glu-L [cytosol] | several | 3.A.1.5.- | bin67.fa_assembly.RAST.CDS.202_mRNA and bin67.fa_assembly.RAST.CDS.202 | -
oligopeptide-transporting ATPase | H2O [cytosol] + ATP [cytosol] + Gly-Met [extracellular space] => ADP [cytosol] + Phosphate [cytosol] + H+ [cytosol] + Gly-Met [cytosol] | several | 3.6.3.23 | bin67.fa_assembly.RAST.CDS.202_mRNA and bin67.fa_assembly.RAST.CDS.202 | -
oligopeptide-transporting ATPase | H2O [cytosol] + ATP [cytosol] + ala-L-asp-L [extracellular space] => ADP [cytosol] + Phosphate [cytosol] + H+ [cytosol] + ala-L-asp-L [cytosol] | several | 3.6.3.23 | bin67.fa_assembly.RAST.CDS.202_mRNA and bin67.fa_assembly.RAST.CDS.202 | -
Gly-Phe ABC transporters | H2O [cytosol] + ATP [cytosol] + Gly-Phe [extracellular space] => ADP [cytosol] + Phosphate [cytosol] + H+ [cytosol] + Gly-Phe [cytosol] | several | 3.A.1.5.- | bin67.fa_assembly.RAST.CDS.202_mRNA and bin67.fa_assembly.RAST.CDS.202 | -
Gly-Cys ABC transporters | H2O [cytosol] + ATP [cytosol] + Gly-Cys [extracellular space] => ADP [cytosol] + Phosphate [cytosol] + H+ [cytosol] + Gly-Cys [cytosol] | several | 3.A.1.5.- | bin67.fa_assembly.RAST.CDS.202_mRNA and bin67.fa_assembly.RAST.CDS.202 | -
oligopeptide-transporting ATPase | H2O [cytosol] + ATP [cytosol] + Gly-Gln [extracellular space] => ADP [cytosol] + Phosphate [cytosol] + H+ [cytosol] + Gly-Gln [cytosol] | several | 3.6.3.23 | bin67.fa_assembly.RAST.CDS.202_mRNA and bin67.fa_assembly.RAST.CDS.202 | -
Gly-Try ABC transporters | H2O [cytosol] + ATP [cytosol] + Gly-Tyr [extracellular space] => ADP [cytosol] + Phosphate [cytosol] + H+ [cytosol] + Gly-Tyr [cytosol] | several | 3.A.1.5.- | bin67.fa_assembly.RAST.CDS.202_mRNA and bin67.fa_assembly.RAST.CDS.202 | -
oligopeptide-transporting ATPase | H2O [cytosol] + ATP [cytosol] + Ala-Leu [extracellular space] => ADP [cytosol] + Phosphate [cytosol] + H+ [cytosol] + Ala-Leu [cytosol] | several | 3.6.3.23 | bin67.fa_assembly.RAST.CDS.202_mRNA and bin67.fa_assembly.RAST.CDS.202 | -
oligopeptide-transporting ATPase | H2O [cytosol] + ATP [cytosol] + gly-asp-L [extracellular space] => ADP [cytosol] + Phosphate [cytosol] + H+ [cytosol] + gly-asp-L [cytosol] | several | 3.6.3.23 | bin67.fa_assembly.RAST.CDS.202_mRNA and bin67.fa_assembly.RAST.CDS.202 | -
phosphate transport in/out via three Na+ symporter | Phosphate [extracellular space] + 3 Na+ [extracellular space] => Phosphate [cytosol] + 3 Na+ [cytosol] | several | 2.A.58.-.- | bin67.fa_assembly.RAST.CDS.222 and bin67.fa_assembly.RAST.CDS.222_mRNA | -
Dipeptide transport via ABC system (gly-pro-L) | H2O [cytosol] + ATP [cytosol] + gly-pro-L [extracellular space] => ADP [cytosol] + Phosphate [cytosol] + H+ [cytosol] + gly-pro-L [cytosol] | several | 3.A.1.5.- | bin67.fa_assembly.RAST.CDS.202_mRNA and bin67.fa_assembly.RAST.CDS.202 | -
Gly-Leu ABC transporters | H2O [cytosol] + ATP [cytosol] + Gly-Leu [extracellular space] => ADP [cytosol] + Phosphate [cytosol] + H+ [cytosol] + Gly-Leu [cytosol] | several | 3.A.1.5.- | bin67.fa_assembly.RAST.CDS.202_mRNA and bin67.fa_assembly.RAST.CDS.202 | -
Dipeptide transport via ABC system (gly-glu) | H2O [cytosol] + ATP [cytosol] + gly-glu-L [extracellular space] => ADP [cytosol] + Phosphate [cytosol] + H+ [cytosol] + gly-glu-L [cytosol] | several | - | bin67.fa_assembly.RAST.CDS.202_mRNA and bin67.fa_assembly.RAST.CDS.202 | -
oligopeptide-transporting ATPase | H2O [cytosol] + ATP [cytosol] + Ala-Gln [extracellular space] => ADP [cytosol] + Phosphate [cytosol] + H+ [cytosol] + Ala-Gln [cytosol] | several | 3.6.3.23 | bin67.fa_assembly.RAST.CDS.202_mRNA and bin67.fa_assembly.RAST.CDS.202 | -
Dipeptide transport via ABC system (met-ala) | H2O [cytosol] + ATP [cytosol] + met-L-ala-L [extracellular space] => ADP [cytosol] + Phosphate [cytosol] + H+ [cytosol] + met-L-ala-L [cytosol] | several | 3.A.1.5.- | bin67.fa_assembly.RAST.CDS.202_mRNA and bin67.fa_assembly.RAST.CDS.202 | -
Dipeptide transport via ABC system (gly-asn) | H2O [cytosol] + ATP [cytosol] + gly-asn-L [extracellular space] => ADP [cytosol] + Phosphate [cytosol] + H+ [cytosol] + gly-asn-L [cytosol] | several | 3.A.1.5.- | bin67.fa_assembly.RAST.CDS.202_mRNA and bin67.fa_assembly.RAST.CDS.202 | -
oligopeptide-transporting ATPase | H2O [cytosol] + ATP [cytosol] + Ala-His [extracellular space] => ADP [cytosol] + Phosphate [cytosol] + H+ [cytosol] + Ala-His [cytosol] | several | 3.6.3.23 | bin67.fa_assembly.RAST.CDS.202_mRNA and bin67.fa_assembly.RAST.CDS.202 | -
Tetrathionate transport in via proton symport | H+ [extracellular space] + Tetrathionate [extracellular space] <=> H+ [cytosol] + Tetrathionate [cytosol] | several | - | - | -
Monomethylamine symport | H+ [extracellular space] + Methanamine [extracellular space] => Methanamine [cytosol] + H+ [cytosol] | several | - | - | -
4-Hydroxybenzoate transport via proton symport | H+ [extracellular space] + 4-Hydroxybenzoate [extracellular space] => 4-Hydroxybenzoate [cytosol] + H+ [cytosol] | several | - | - | -
AMP transport in/out via proton symport | AMP [extracellular space] + H+ [extracellular space] => AMP [cytosol] + H+ [cytosol] | several | - | - | -
phosphate ABC transporter permease protein | PPi [cytosol] + H+ [cytosol] => PPi [extracellular space] + H+ [extracellular space] | several | - | - | -
calcium transport in/out via proton antiporter | Ca2+ [extracellular space] + H+ [cytosol] => Ca2+ [cytosol] + H+ [extracellular space] | several | 2.A.19.-.- | - | -
Glutathione transport via proton symport | GSH [extracellular space] + H+ [extracellular space] => GSH [cytosol] + H+ [cytosol] | several | - | - | -
citrate transport in via Co complex | H+ [extracellular space] + Citrate [extracellular space] + Co2+ [extracellular space] => H+ [cytosol] + Citrate [cytosol] + Co2+ [cytosol] | several | - | - | -
magnesium transport out via proton antiporter | H+ [cytosol] + Mg [extracellular space] => H+ [extracellular space] + Mg [cytosol] | several | - | - | -
D-Fructose 6-phosphate transport via proton symport | H+ [extracellular space] + D-fructose-6-phosphate [extracellular space] => H+ [cytosol] + D-fructose-6-phosphate [cytosol] | several | - | - | -
N-Acetyl-D-Galactosamine transport in via proton symport | H+ [cytosol] + N-Acetyl-D-chondrosamine [cytosol] => H+ [extracellular space] + N-Acetyl-D-chondrosamine [extracellular space] | several | - | - | -
citrate transport via ABC system | H2O [cytosol] + ATP [cytosol] + Citrate [extracellular space] => ADP [cytosol] + Phosphate [cytosol] + H+ [cytosol] + Citrate [cytosol] | several | - | - | -
L-methionine transport out via proton antiport | L-Methionine [extracellular space] + H+ [cytosol] => L-Methionine [cytosol] + H+ [extracellular space] | several | - | - | -
4-Aminobenzoate mitochondrial transport via symport | H+ [extracellular space] + ABEE [extracellular space] => H+ [cytosol] + ABEE [cytosol] | several | - | - | -
riboflavin transport in via proton symport | H+ [extracellular space] + Riboflavin [extracellular space] => H+ [cytosol] + Riboflavin [cytosol] | several | - | - | -
citrate transport in via Mn complex | Mn2+ [extracellular space] + H+ [extracellular space] + Citrate [extracellular space] => Mn2+ [cytosol] + H+ [cytosol] + Citrate [cytosol] | several | - | - | -
folate transport via proton simport | H+ [extracellular space] + Folate [extracellular space] => H+ [cytosol] + Folate [cytosol] | several | - | - | -
GMP transport via proton symport | H+ [extracellular space] + GMP [extracellular space] => H+ [cytosol] + GMP [cytosol] | several | - | - | -
Copper transport via ABC system | H2O [cytosol] + ATP [cytosol] + Cu2+ [extracellular space] => ADP [cytosol] + Phosphate [cytosol] + Cu2+ [cytosol] + H+ [cytosol] | several | - | bin67.fa_assembly.RAST.CDS.307 | -
Copper-transporting ATPase | H2O [cytosol] + ATP [cytosol] + Cu2+ [cytosol] => ADP [cytosol] + Phosphate [cytosol] + Cu2+ [extracellular space] + H+ [cytosol] | several | 3.6.3.4, 3.6.3.- | bin67.fa_assembly.RAST.CDS.307 | -
D-lactate transport via proton symport (periplasm) | H+ [extracellular space] + D-Lactate [extracellular space] <=> H+ [cytosol] + D-Lactate [cytosol] | several | - | - | -
Na+ lactate / malate H+ antiporter | H+ [extracellular space] + L-Malate [extracellular space] + D-Lactate [cytosol] + Na+ [cytosol] => H+ [cytosol] + L-Malate [cytosol] + D-Lactate [extracellular space] + Na+ [extracellular space] | several | - | - | -

Genes: bin67.fa_assembly.RAST.CDS.307, bin67.fa_assembly.RAST.CDS.202_mRNA, bin67.fa_assembly.RAST.CDS.202, bin67.fa_assembly.RAST.CDS.222, bin67.fa_assembly.RAST.CDS.222_mRNA

Subsystem: Transport